One subsystem of AGORA 1.03 Bacillus subtilis str. 168, a genome-scale metabolic model of Bacillus subtilis str. 168: 17 reactions and 23 genes.

1. ATP phosphoribosyltransferase, EC 2.4.2.17
   ATP + 5-Phospho-alpha-D-ribose 1-diphosphate => Diphosphate + 1-(5-Phosphoribosyl)-ATP  (cytosol)
   Genes: 224308.1.peg.3494 or 224308.1.peg.3498 or 224308.1.peg.3499

2. phosphoribosyl-ATP pyrophosphatase, EC 3.6.1.31
   H2O + 1-(5-Phosphoribosyl)-ATP => H+ + Diphosphate + 1-(5-Phosphoribosyl)-AMP  (cytosol)
   Genes: g.423.peg.2103 and g.423.peg.2103

3. phosphoribosyl-AMP cyclohydrolase, EC 3.5.4.19
   H2O + 1-(5-Phosphoribosyl)-AMP => 1-(5-Phosphoribosyl)-5-[(5-phosphoribosylamino)methylideneamino]imidazole-4-carboxamide  (cytosol)
   Genes: g.423.peg.2103 and g.423.peg.2103

4. 1-(5-phosphoribosyl)-5-[(5-phosphoribosylamino)methylideneamino)imidazole-4-carboxamide isomerase, EC 5.3.1.16
   1-(5-Phosphoribosyl)-5-[(5-phosphoribosylamino)methylideneamino]imidazole-4-carboxamide <=> 5-[(5-phospho-1-deoxyribulos-1-ylamino)methylideneamino]-1-(5-phosphoribosyl)imidazole-4-carboxamide  (cytosol)
   Genes: g.423.peg.2847

5. Imidazole-glycerol-3-phosphate synthase, EC 2.4.2.-, 4.1.3.-, 4.3.2.
   L-glutamine + 5-[(5-phospho-1-deoxyribulos-1-ylamino)methylideneamino]-1-(5-phosphoribosyl)imidazole-4-carboxamide => 5-Amino-1-(5-Phospho-D-ribosyl)imidazole-4-carboxamide + D-erythro-1-(Imidazol-4-yl)glycerol 3-phosphate + L-glutamate(1-) + H+  (cytosol)
   Genes: 224308.1.peg.3495

6. imidazoleglycerol-phosphate dehydratase, EC 4.2.1.19
   D-erythro-1-(Imidazol-4-yl)glycerol 3-phosphate => H2O + 3-(Imidazol-4-yl)-2-oxopropyl phosphate  (cytosol)
   Genes: 224308.1.peg.3496

7. Histidinol-phosphate aminotransferase (EC 2.6.1.9)
   2-Oxoglutarate + L-Histidinol phosphate <=> L-glutamate(1-) + 3-(Imidazol-4-yl)-2-oxopropyl phosphate  (cytosol)
   Genes: 224308.1.peg.2266

8. histidinol-phosphatase, EC 3.1.3.15
   H2O + L-Histidinol phosphate => L-Histidinol + phosphate  (cytosol)
   Genes: 224308.1.peg.2965

9. histidinol dehydrogenase, EC 1.1.1.23
   H2O + L-Histidinol + 2 NAD+ => 3 H+ + L-histidine + 2 NADH  (cytosol)
   Genes: 224308.1.peg.3492 or 224308.1.peg.3497

10. Histidase
   L-histidine => Ammonium + Urocanate  (cytosol)
   Genes: g.423.peg.3935

11. Urocanase, EC 4.2.1.49
   H2O + Urocanate => 4-Imidazolone-5-propanoate  (cytosol)
   Genes: g.423.peg.3676

12. Imidazolonepropionase, EC 3.5.2, 3.5.2.7
   4-Imidazolone-5-propanoate + H2O => N-Formimidoyl-L-glutamate + H+  (cytosol)
   Genes: g.423.peg.3366 or g.423.peg.3862

13. formimidoylglutamase, EC 3.5.3.8
   N-Formimidoyl-L-glutamate + H2O + H+ => Formamide + L-glutamate(1-)  (cytosol)
   Genes: g.423.peg.3444 or g.423.peg.3506

14. Glutamate Formimidoyltransferase, EC 2.1.2.5, 4.3.1.4
   N-Formimidoyl-L-glutamate + H+ + 5,6,7,8-Tetrahydrofolate => 5-Formiminotetrahydrofolate + L-glutamate(1-)  (cytosol)

15. L-histidinol:NAD+ oxidoreductase
   L-Histidinol + NAD+ <=> H+ + L-Histidinal + NADH  (cytosol)
   Genes: g.423.peg.2482 or g.423.peg.2482

16. L-histidinal:NAD+ oxidoreductase
   H2O + L-Histidinal + NAD+ => 2 H+ + L-histidine + NADH  (cytosol)
   Genes: g.423.peg.2482 or g.423.peg.2482

17. Imidazole Acetaldeyde Dehydrogenase, EC 1.2.1.3
   H2O + imidazole-4-acetaldehyde + NAD+ => 2 H+ + imidazol-4-ylacetate + NADH  (cytosol)
   Genes: g.423.peg.3680 or g.423.peg.1403 or g.423.peg.4070 or g.423.peg.3685 or g.423.peg.3454

Genes: 224308.1.peg.3494, 224308.1.peg.3498, 224308.1.peg.3499, g.423.peg.3444, g.423.peg.3506, g.423.peg.3935, 224308.1.peg.3492, 224308.1.peg.3497, g.423.peg.2482, 224308.1.peg.2965, 224308.1.peg.2266, 224308.1.peg.3495, 224308.1.peg.3496, g.423.peg.3680, g.423.peg.1403, g.423.peg.4070, g.423.peg.3685, g.423.peg.3454, g.423.peg.3366, g.423.peg.3862, g.423.peg.2103, g.423.peg.2847, g.423.peg.3676

Subsystem: Histidine metabolism